Model Exported from COBRA Toolbox (rangel10/tesis-repo): GlycolysisGluconeogenesis
Organism: Saccharomyces cerevisiae S288C
22 reactions and 29 genes.

reaction | equation | compartment | EC | gene rule | PMID
ENO: Enolase | D-Glycerate 2-phosphate ⇌ H2O + Phosphoenolpyruvate | cytoplasm | 4.2.1.11 | ERR2 [YPL281C] or ENO1 [YGR254W] or ENO2 [YHR174W] or ERR1 [YOR393W] or ERR3 [YMR323W] | -
PYK: Pyruvate kinase | ADP + H+ + Phosphoenolpyruvate → ATP + Pyruvate | cytoplasm | 2.7.1.40 | CDC19 [YAL038W] or PYK2 [YOR347C] | -
GLUK: Glucokinase | ATP + D-Glucose → ADP + Beta D glucose 6 phosphate + H+ | cytoplasm | 2.7.1.2 | GLK1 [YCL040W] | -
G6PI: Glucose 6 phosphate isomerase | D-Glucose 6-phosphate ⇌ Beta D glucose 6 phosphate | cytoplasm | 5.1.3.15, 5.3.1.9 | PGI1 [YBR196C] | -
G6PI3: Glucose 6 phosphate isomerase | Beta D glucose 6 phosphate ⇌ D-Fructose 6-phosphate | cytoplasm | 5.3.1.9 | PGI1 [YBR196C] | -
PFK: Phosphofructokinase | ATP + D-Fructose 6-phosphate → ADP + D-Fructose 1,6-bisphosphate + H+ | cytoplasm | 2.7.1.11 | PFK1 [YGR240C] and PFK2 [YMR205C] | -
FBA: Fructose-bisphosphate aldolase | D-Fructose 1,6-bisphosphate ⇌ Dihydroxyacetone phosphate + Glyceraldehyde 3-phosphate | cytoplasm | 4.1.2.13 | FBA1 [YKL060C] | -
FBA2: D Fructose 1 phosphate D glyceraldehyde 3 phosphate lyase | D-Fructose 1-phosphate ⇌ Dihydroxyacetone phosphate + D-Glyceraldehyde | cytoplasm | 4.1.2.13 | FBA1 [YKL060C] | -
FBA3: Sedoheptulose 1,7-bisphosphate D-glyceraldehyde-3-phosphate-lyase | Sedoheptulose 1,7-bisphosphate ⇌ Dihydroxyacetone phosphate + D-Erythrose 4-phosphate | cytoplasm | 4.1.2, 4.1.2.13 | FBA1 [YKL060C] | -
TPI: Triose-phosphate isomerase | Dihydroxyacetone phosphate ⇌ Glyceraldehyde 3-phosphate | cytoplasm | 5.3.1.1 | TPI1 [YDR050C] | -
GAPD: Glyceraldehyde-3-phosphate dehydrogenase | Glyceraldehyde 3-phosphate + Nicotinamide adenine dinucleotide + Phosphate ⇌ 3-Phospho-D-glyceroyl phosphate + H+ + Nicotinamide adenine dinucleotide - reduced | cytoplasm | 1.2.1.12, 1.2.1.59 | TDH1 [YJL052W] or TDH2 [YJR009C] or TDH3 [YGR192C] | -
DPGM: Diphosphoglyceromutase | 3-Phospho-D-glyceroyl phosphate ⇌ 2 3 Disphospho D glycerate + H+ | cytoplasm | 5.4.2.4 | GPM1 [YKL152C] | -
PGK: Phosphoglycerate kinase | 3-Phospho-D-glycerate + ATP ⇌ 3-Phospho-D-glyceroyl phosphate + ADP | cytoplasm | 2.7.2.3 | PGK1 [YCR012W] | -
PGI: Glucose-6-phosphate isomerase | D-Glucose 6-phosphate ⇌ D-Fructose 6-phosphate | cytoplasm | 5.3.1.9 | PGI1 [YBR196C] | -
HEX1: Hexokinase (D-glucose:ATP) | ATP + D-Glucose → ADP + D-Glucose 6-phosphate + H+ | cytoplasm | 2.7.1.1, 2.7.1.2 | HXK1 [YFR053C] or HXK2 [YGL253W] or GLK1 [YCL040W] | -
HEX4: Hexokinase (D-mannose:ATP) | ATP + D-Mannose → ADP + H+ + D-Mannose 6-phosphate | cytoplasm | 2.7.1.1, 2.7.1.7 | HXK1 [YFR053C] or HXK2 [YGL253W] | -
HEX7: Hexokinase (D-fructose:ATP) | ATP + D-Fructose → ADP + D-Fructose 6-phosphate + H+ | cytoplasm | 2.7.1.1, 2.7.1.4 | HXK1 [YFR053C] or HXK2 [YGL253W] | -
PFK_2: Phosphofructokinase | ATP + D-Tagatose 6-phosphate → ADP + H+ + D-Tagatose 1,6-biphosphate | cytoplasm | 2.7.1.11, 2.7.1.144, 2.7.1.56 | PFK1 [YGR240C] and PFK2 [YMR205C] | -
PFK_3: Phosphofructokinase (s7p) | ATP + Sedoheptulose 7-phosphate → ADP + H+ + Sedoheptulose 1,7-bisphosphate | cytoplasm | 2.7.1, 2.7.1.11 | PFK1 [YGR240C] and PFK2 [YMR205C] | -
PGM: Phosphoglycerate mutase | D-Glycerate 2-phosphate ⇌ 3-Phospho-D-glycerate | cytoplasm | 5.4.2.1, 5.4.2.11, 5.4.2.12 | GPM1 [YKL152C] or GPM2 [YDL021W] or GPM3 [YOL056W] | -
GCC2cm_copy2: Glycine cleavage complex  lipoamide   mitochondrial | Dihydrolipoamide + Nicotinamide adenine dinucleotide → H+ + Lipoamide + Nicotinamide adenine dinucleotide - reduced | mitochondrion | 1.8.1, 1.8.1.4 | KGD1 [YIL125W] and KGD2 [YDR148C] and LPD1 [YFL018C] | -
PDHm: Pyruvate dehydrogenase | Coenzyme A + Nicotinamide adenine dinucleotide + Pyruvate → Acetyl-CoA + CO2 + Nicotinamide adenine dinucleotide - reduced | mitochondrion | 1.2.1, 1.2.1.51, 1.2.4.1 | PDB1 [YBR221C] and PDA1 [YER178W] and LAT1 [YNL071W] and LPD1 [YFL018C] and PDX1 [YGR193C] | -

Genes: GPM1, ERR2, ENO1, ENO2, ERR1, ERR3, GLK1, PGI1, TDH1, TDH2, TDH3, FBA1, HXK1, HXK2, PFK1, PFK2, PGK1, GPM2, GPM3, KGD1, KGD2, LPD1, PDB1, PDA1, LAT1, PDX1, TPI1, CDC19, PYK2